Water-water cycle in an organism or community that the file does not name (part 9 of 57)
Subsystem of Model Exported from COBRA Toolbox (emilpaulitz/PCM), a genome-scale metabolic model of an organism or community that the file does not name. It holds 1323 reactions and 61 genes.

reaction | equation | compartment | EC | gene rule | PMID
photosystem II | 2 H2O, water [chloroplast] + 4 H+, proton [chloroplast] + 4 Photon [chloroplast] + 2 Plastoquinone-9 [chloroplast] + 0.00847227 prot_G00279 [chloroplast] + 0.0043989 prot_G00287 [chloroplast] + 0.00585607 prot_G00307 [chloroplast] + 0.00411388 prot_G00566 [chloroplast] + 0.00354605 prot_G00567 [chloroplast] + 0.00863284 prot_G00585 [chloroplast] + 0.00334461 prot_G00915 [chloroplast] + 0.00721216 prot_G01119 [chloroplast] + 0.0106272 prot_G01304 [chloroplast] + 0.0170967 prot_G01589 [chloroplast] + 0.00340117 prot_G01676 [chloroplast] + 0.00884852 prot_G01678 [chloroplast] + 0.0118793 prot_G01703 [chloroplast] + 0.0266649 prot_G01705 [chloroplast] + 0.00342562 prot_P56779 [chloroplast] + 0.00150243 prot_P56781 [chloroplast] + 0.0025454 prot_P56782 [chloroplast] + 0.00239724 prot_P56790 [chloroplast] + 0.00163125 prot_P60129 [chloroplast] + 0.00139477 prot_P61839 [chloroplast] + 0.00161446 prot_P62095 [chloroplast] + 0.00152104 prot_P62100 [chloroplast] + 0.00138054 prot_P62109 [chloroplast] + 0.00172321 prot_P62113 [chloroplast] → O2, oxygen [chloroplast] + 4 H+, proton [thylakoidLumen] + 2 Plastoquinol-9 [chloroplast] | several | 1.10.3.9 | ATTaz_0_CG10110 and ATTaz_0_CG10250 and ATTaz_0_CG10360 and ATTaz_0_CG10700 and ATTaz_0_CG10860 and ATTaz_0_1G42060 and ATTaz_0_1G59500 and ATTaz_0_1G70150 and ATTaz_0_2G13910 and ATTaz_0_2G29660 and ATTaz_0_2G29860 and ATTaz_0_3G30370 and ATTaz_0_4G28460 and ATTaz_0_5G64940 and AtCg00070 and AtCg00080 and AtCg00220 and AtCg00300 and AtCg00550 and AtCg00560 and AtCg00570 and AtCg00580 and AtCg00690 and AtCg00700 | -
photosystem II | 2 H2O, water [chloroplast] + 4 H+, proton [chloroplast] + 4 Photon [chloroplast] + 2 Plastoquinone-9 [chloroplast] + 0.00851752 prot_G00277 [chloroplast] + 0.00847227 prot_G00279 [chloroplast] + 0.0043989 prot_G00287 [chloroplast] + 0.00585607 prot_G00307 [chloroplast] + 0.00411388 prot_G00566 [chloroplast] + 0.00354605 prot_G00567 [chloroplast] + 0.0105903 prot_G00714 [chloroplast] + 0.00334461 prot_G00915 [chloroplast] + 0.00747528 prot_G01159 [chloroplast] + 0.0170967 prot_G01589 [chloroplast] + 0.00340117 prot_G01626 [chloroplast] + 0.0118793 prot_G01643 [chloroplast] + 0.0266649 prot_G01705 [chloroplast] + 0.0114665 prot_G01724 [chloroplast] + 0.00342562 prot_P56779 [chloroplast] + 0.00150243 prot_P56781 [chloroplast] + 0.0025454 prot_P56782 [chloroplast] + 0.00239724 prot_P56790 [chloroplast] + 0.00163125 prot_P60129 [chloroplast] + 0.00139477 prot_P61839 [chloroplast] + 0.00161446 prot_P62095 [chloroplast] + 0.00152104 prot_P62100 [chloroplast] + 0.00138054 prot_P62109 [chloroplast] + 0.00172321 prot_P62113 [chloroplast] → O2, oxygen [chloroplast] + 4 H+, proton [thylakoidLumen] + 2 Plastoquinol-9 [chloroplast] | several | 1.10.3.9 | ATTaz_0_CG10310 and ATTaz_0_CG10360 and ATTaz_0_CG10700 and ATTaz_0_CG10710 and ATTaz_0_CG11200 and ATTaz_0_1G15460 and ATTaz_0_1G42060 and ATTaz_0_1G59500 and ATTaz_0_1G70150 and ATTaz_0_2G13910 and ATTaz_0_2G29660 and ATTaz_0_3G30370 and ATTaz_0_3G46400 and ATTaz_0_4G14310 and AtCg00070 and AtCg00080 and AtCg00220 and AtCg00300 and AtCg00550 and AtCg00560 and AtCg00570 and AtCg00580 and AtCg00690 and AtCg00700 | -
photosystem II | 2 H2O, water [chloroplast] + 4 H+, proton [chloroplast] + 4 Photon [chloroplast] + 2 Plastoquinone-9 [chloroplast] + 0.00851752 prot_G00277 [chloroplast] + 0.00847227 prot_G00279 [chloroplast] + 0.0043989 prot_G00287 [chloroplast] + 0.00585607 prot_G00307 [chloroplast] + 0.00411388 prot_G00566 [chloroplast] + 0.00354605 prot_G00567 [chloroplast] + 0.0105903 prot_G00714 [chloroplast] + 0.00334461 prot_G00915 [chloroplast] + 0.00747528 prot_G01159 [chloroplast] + 0.0170967 prot_G01604 [chloroplast] + 0.00340117 prot_G01624 [chloroplast] + 0.0118793 prot_G01643 [chloroplast] + 0.00884852 prot_G01678 [chloroplast] + 0.0266649 prot_G01705 [chloroplast] + 0.00342562 prot_P56779 [chloroplast] + 0.00150243 prot_P56781 [chloroplast] + 0.0025454 prot_P56782 [chloroplast] + 0.00239724 prot_P56790 [chloroplast] + 0.00163125 prot_P60129 [chloroplast] + 0.00139477 prot_P61839 [chloroplast] + 0.00161446 prot_P62095 [chloroplast] + 0.00152104 prot_P62100 [chloroplast] + 0.00138054 prot_P62109 [chloroplast] + 0.00172321 prot_P62113 [chloroplast] → O2, oxygen [chloroplast] + 4 H+, proton [thylakoidLumen] + 2 Plastoquinol-9 [chloroplast] | several | 1.10.3.9 | ATTaz_0_CG10250 and ATTaz_0_CG10360 and ATTaz_0_CG10570 and ATTaz_0_CG10850 and ATTaz_0_CG11200 and ATTaz_0_1G15460 and ATTaz_0_1G42060 and ATTaz_0_1G59500 and ATTaz_0_1G70150 and ATTaz_0_2G13910 and ATTaz_0_2G29660 and ATTaz_0_3G30370 and ATTaz_0_3G46400 and ATTaz_0_4G14310 and AtCg00070 and AtCg00080 and AtCg00220 and AtCg00300 and AtCg00550 and AtCg00560 and AtCg00570 and AtCg00580 and AtCg00690 and AtCg00700 | -
photosystem II | 2 H2O, water [chloroplast] + 4 H+, proton [chloroplast] + 4 Photon [chloroplast] + 2 Plastoquinone-9 [chloroplast] + 0.00851752 prot_G00277 [chloroplast] + 0.00847227 prot_G00279 [chloroplast] + 0.0043989 prot_G00287 [chloroplast] + 0.00585607 prot_G00307 [chloroplast] + 0.00411388 prot_G00566 [chloroplast] + 0.00354605 prot_G00567 [chloroplast] + 0.0105903 prot_G00714 [chloroplast] + 0.00334461 prot_G00915 [chloroplast] + 0.00747528 prot_G01159 [chloroplast] + 0.0170967 prot_G01597 [chloroplast] + 0.0118793 prot_G01643 [chloroplast] + 0.00340117 prot_G01676 [chloroplast] + 0.00884852 prot_G01678 [chloroplast] + 0.0266649 prot_G01705 [chloroplast] + 0.00342562 prot_P56779 [chloroplast] + 0.00150243 prot_P56781 [chloroplast] + 0.0025454 prot_P56782 [chloroplast] + 0.00239724 prot_P56790 [chloroplast] + 0.00163125 prot_P60129 [chloroplast] + 0.00139477 prot_P61839 [chloroplast] + 0.00161446 prot_P62095 [chloroplast] + 0.00152104 prot_P62100 [chloroplast] + 0.00138054 prot_P62109 [chloroplast] + 0.00172321 prot_P62113 [chloroplast] → O2, oxygen [chloroplast] + 4 H+, proton [thylakoidLumen] + 2 Plastoquinol-9 [chloroplast] | several | 1.10.3.9 | ATTaz_0_CG10250 and ATTaz_0_CG10360 and ATTaz_0_CG10560 and ATTaz_0_CG10860 and ATTaz_0_CG11200 and ATTaz_0_1G15460 and ATTaz_0_1G42060 and ATTaz_0_1G59500 and ATTaz_0_1G70150 and ATTaz_0_2G13910 and ATTaz_0_2G29660 and ATTaz_0_3G30370 and ATTaz_0_3G46400 and ATTaz_0_4G14310 and AtCg00070 and AtCg00080 and AtCg00220 and AtCg00300 and AtCg00550 and AtCg00560 and AtCg00570 and AtCg00580 and AtCg00690 and AtCg00700 | -
photosystem II | 2 H2O, water [chloroplast] + 4 H+, proton [chloroplast] + 4 Photon [chloroplast] + 2 Plastoquinone-9 [chloroplast] + 0.00851752 prot_G00277 [chloroplast] + 0.00847227 prot_G00279 [chloroplast] + 0.0043989 prot_G00287 [chloroplast] + 0.00585607 prot_G00307 [chloroplast] + 0.00411388 prot_G00566 [chloroplast] + 0.00354605 prot_G00567 [chloroplast] + 0.0105903 prot_G00714 [chloroplast] + 0.00334461 prot_G00915 [chloroplast] + 0.00747528 prot_G01159 [chloroplast] + 0.0170967 prot_G01589 [chloroplast] + 0.00340117 prot_G01626 [chloroplast] + 0.0118793 prot_G01643 [chloroplast] + 0.00884852 prot_G01678 [chloroplast] + 0.0266649 prot_G01705 [chloroplast] + 0.00342562 prot_P56779 [chloroplast] + 0.00150243 prot_P56781 [chloroplast] + 0.0025454 prot_P56782 [chloroplast] + 0.00239724 prot_P56790 [chloroplast] + 0.00163125 prot_P60129 [chloroplast] + 0.00139477 prot_P61839 [chloroplast] + 0.00161446 prot_P62095 [chloroplast] + 0.00152104 prot_P62100 [chloroplast] + 0.00138054 prot_P62109 [chloroplast] + 0.00172321 prot_P62113 [chloroplast] → O2, oxygen [chloroplast] + 4 H+, proton [thylakoidLumen] + 2 Plastoquinol-9 [chloroplast] | several | 1.10.3.9 | ATTaz_0_CG10250 and ATTaz_0_CG10360 and ATTaz_0_CG10700 and ATTaz_0_CG10710 and ATTaz_0_CG11200 and ATTaz_0_1G15460 and ATTaz_0_1G42060 and ATTaz_0_1G59500 and ATTaz_0_1G70150 and ATTaz_0_2G13910 and ATTaz_0_2G29660 and ATTaz_0_3G30370 and ATTaz_0_3G46400 and ATTaz_0_4G14310 and AtCg00070 and AtCg00080 and AtCg00220 and AtCg00300 and AtCg00550 and AtCg00560 and AtCg00570 and AtCg00580 and AtCg00690 and AtCg00700 | -
photosystem II | 2 H2O, water [chloroplast] + 4 H+, proton [chloroplast] + 4 Photon [chloroplast] + 2 Plastoquinone-9 [chloroplast] + 0.00851752 prot_G00277 [chloroplast] + 0.00847227 prot_G00279 [chloroplast] + 0.0043989 prot_G00287 [chloroplast] + 0.00585607 prot_G00307 [chloroplast] + 0.00411388 prot_G00566 [chloroplast] + 0.00354605 prot_G00567 [chloroplast] + 0.0105903 prot_G00714 [chloroplast] + 0.00334461 prot_G00915 [chloroplast] + 0.00747528 prot_G01159 [chloroplast] + 0.0170967 prot_G01589 [chloroplast] + 0.00340117 prot_G01624 [chloroplast] + 0.0118793 prot_G01643 [chloroplast] + 0.0266649 prot_G01705 [chloroplast] + 0.0114665 prot_G01724 [chloroplast] + 0.00342562 prot_P56779 [chloroplast] + 0.00150243 prot_P56781 [chloroplast] + 0.0025454 prot_P56782 [chloroplast] + 0.00239724 prot_P56790 [chloroplast] + 0.00163125 prot_P60129 [chloroplast] + 0.00139477 prot_P61839 [chloroplast] + 0.00161446 prot_P62095 [chloroplast] + 0.00152104 prot_P62100 [chloroplast] + 0.00138054 prot_P62109 [chloroplast] + 0.00172321 prot_P62113 [chloroplast] → O2, oxygen [chloroplast] + 4 H+, proton [thylakoidLumen] + 2 Plastoquinol-9 [chloroplast] | several | 1.10.3.9 | ATTaz_0_CG10310 and ATTaz_0_CG10360 and ATTaz_0_CG10570 and ATTaz_0_CG10700 and ATTaz_0_CG11200 and ATTaz_0_1G15460 and ATTaz_0_1G42060 and ATTaz_0_1G59500 and ATTaz_0_1G70150 and ATTaz_0_2G13910 and ATTaz_0_2G29660 and ATTaz_0_3G30370 and ATTaz_0_3G46400 and ATTaz_0_4G14310 and AtCg00070 and AtCg00080 and AtCg00220 and AtCg00300 and AtCg00550 and AtCg00560 and AtCg00570 and AtCg00580 and AtCg00690 and AtCg00700 | -
photosystem II | 2 H2O, water [chloroplast] + 4 H+, proton [chloroplast] + 4 Photon [chloroplast] + 2 Plastoquinone-9 [chloroplast] + 0.00851752 prot_G00277 [chloroplast] + 0.00847227 prot_G00279 [chloroplast] + 0.0043989 prot_G00287 [chloroplast] + 0.00585607 prot_G00307 [chloroplast] + 0.00411388 prot_G00566 [chloroplast] + 0.00354605 prot_G00567 [chloroplast] + 0.0105903 prot_G00714 [chloroplast] + 0.00334461 prot_G00915 [chloroplast] + 0.00747528 prot_G01159 [chloroplast] + 0.0170967 prot_G01597 [chloroplast] + 0.00340117 prot_G01626 [chloroplast] + 0.0118793 prot_G01643 [chloroplast] + 0.0266649 prot_G01705 [chloroplast] + 0.0114665 prot_G01724 [chloroplast] + 0.00342562 prot_P56779 [chloroplast] + 0.00150243 prot_P56781 [chloroplast] + 0.0025454 prot_P56782 [chloroplast] + 0.00239724 prot_P56790 [chloroplast] + 0.00163125 prot_P60129 [chloroplast] + 0.00139477 prot_P61839 [chloroplast] + 0.00161446 prot_P62095 [chloroplast] + 0.00152104 prot_P62100 [chloroplast] + 0.00138054 prot_P62109 [chloroplast] + 0.00172321 prot_P62113 [chloroplast] → O2, oxygen [chloroplast] + 4 H+, proton [thylakoidLumen] + 2 Plastoquinol-9 [chloroplast] | several | 1.10.3.9 | ATTaz_0_CG10310 and ATTaz_0_CG10360 and ATTaz_0_CG10560 and ATTaz_0_CG10710 and ATTaz_0_CG11200 and ATTaz_0_1G15460 and ATTaz_0_1G42060 and ATTaz_0_1G59500 and ATTaz_0_1G70150 and ATTaz_0_2G13910 and ATTaz_0_2G29660 and ATTaz_0_3G30370 and ATTaz_0_3G46400 and ATTaz_0_4G14310 and AtCg00070 and AtCg00080 and AtCg00220 and AtCg00300 and AtCg00550 and AtCg00560 and AtCg00570 and AtCg00580 and AtCg00690 and AtCg00700 | -
photosystem II | 2 H2O, water [chloroplast] + 4 H+, proton [chloroplast] + 4 Photon [chloroplast] + 2 Plastoquinone-9 [chloroplast] + 0.00851752 prot_G00277 [chloroplast] + 0.00847227 prot_G00279 [chloroplast] + 0.0043989 prot_G00287 [chloroplast] + 0.00585607 prot_G00307 [chloroplast] + 0.00411388 prot_G00566 [chloroplast] + 0.00354605 prot_G00567 [chloroplast] + 0.0105903 prot_G00714 [chloroplast] + 0.00334461 prot_G00915 [chloroplast] + 0.00747528 prot_G01159 [chloroplast] + 0.0170967 prot_G01589 [chloroplast] + 0.00340117 prot_G01624 [chloroplast] + 0.0118793 prot_G01643 [chloroplast] + 0.00884852 prot_G01678 [chloroplast] + 0.0266649 prot_G01705 [chloroplast] + 0.00342562 prot_P56779 [chloroplast] + 0.00150243 prot_P56781 [chloroplast] + 0.0025454 prot_P56782 [chloroplast] + 0.00239724 prot_P56790 [chloroplast] + 0.00163125 prot_P60129 [chloroplast] + 0.00139477 prot_P61839 [chloroplast] + 0.00161446 prot_P62095 [chloroplast] + 0.00152104 prot_P62100 [chloroplast] + 0.00138054 prot_P62109 [chloroplast] + 0.00172321 prot_P62113 [chloroplast] → O2, oxygen [chloroplast] + 4 H+, proton [thylakoidLumen] + 2 Plastoquinol-9 [chloroplast] | several | 1.10.3.9 | ATTaz_0_CG10250 and ATTaz_0_CG10360 and ATTaz_0_CG10570 and ATTaz_0_CG10700 and ATTaz_0_CG11200 and ATTaz_0_1G15460 and ATTaz_0_1G42060 and ATTaz_0_1G59500 and ATTaz_0_1G70150 and ATTaz_0_2G13910 and ATTaz_0_2G29660 and ATTaz_0_3G30370 and ATTaz_0_3G46400 and ATTaz_0_4G14310 and AtCg00070 and AtCg00080 and AtCg00220 and AtCg00300 and AtCg00550 and AtCg00560 and AtCg00570 and AtCg00580 and AtCg00690 and AtCg00700 | -
photosystem II | 2 H2O, water [chloroplast] + 4 H+, proton [chloroplast] + 4 Photon [chloroplast] + 2 Plastoquinone-9 [chloroplast] + 0.00851752 prot_G00277 [chloroplast] + 0.00847227 prot_G00279 [chloroplast] + 0.0043989 prot_G00287 [chloroplast] + 0.00585607 prot_G00307 [chloroplast] + 0.00411388 prot_G00566 [chloroplast] + 0.00354605 prot_G00567 [chloroplast] + 0.0105903 prot_G00714 [chloroplast] + 0.00334461 prot_G00915 [chloroplast] + 0.00747528 prot_G01159 [chloroplast] + 0.0170967 prot_G01597 [chloroplast] + 0.00340117 prot_G01626 [chloroplast] + 0.0118793 prot_G01643 [chloroplast] + 0.00884852 prot_G01678 [chloroplast] + 0.0266649 prot_G01705 [chloroplast] + 0.00342562 prot_P56779 [chloroplast] + 0.00150243 prot_P56781 [chloroplast] + 0.0025454 prot_P56782 [chloroplast] + 0.00239724 prot_P56790 [chloroplast] + 0.00163125 prot_P60129 [chloroplast] + 0.00139477 prot_P61839 [chloroplast] + 0.00161446 prot_P62095 [chloroplast] + 0.00152104 prot_P62100 [chloroplast] + 0.00138054 prot_P62109 [chloroplast] + 0.00172321 prot_P62113 [chloroplast] → O2, oxygen [chloroplast] + 4 H+, proton [thylakoidLumen] + 2 Plastoquinol-9 [chloroplast] | several | 1.10.3.9 | ATTaz_0_CG10250 and ATTaz_0_CG10360 and ATTaz_0_CG10560 and ATTaz_0_CG10710 and ATTaz_0_CG11200 and ATTaz_0_1G15460 and ATTaz_0_1G42060 and ATTaz_0_1G59500 and ATTaz_0_1G70150 and ATTaz_0_2G13910 and ATTaz_0_2G29660 and ATTaz_0_3G30370 and ATTaz_0_3G46400 and ATTaz_0_4G14310 and AtCg00070 and AtCg00080 and AtCg00220 and AtCg00300 and AtCg00550 and AtCg00560 and AtCg00570 and AtCg00580 and AtCg00690 and AtCg00700 | -
photosystem II | 2 H2O, water [chloroplast] + 4 H+, proton [chloroplast] + 4 Photon [chloroplast] + 2 Plastoquinone-9 [chloroplast] + 0.00851752 prot_G00277 [chloroplast] + 0.00847227 prot_G00279 [chloroplast] + 0.0043989 prot_G00287 [chloroplast] + 0.00585607 prot_G00307 [chloroplast] + 0.00411388 prot_G00566 [chloroplast] + 0.00354605 prot_G00567 [chloroplast] + 0.0105903 prot_G00714 [chloroplast] + 0.00334461 prot_G00915 [chloroplast] + 0.00747528 prot_G01159 [chloroplast] + 0.0170967 prot_G01597 [chloroplast] + 0.00340117 prot_G01624 [chloroplast] + 0.0118793 prot_G01643 [chloroplast] + 0.0266649 prot_G01705 [chloroplast] + 0.0114665 prot_G01724 [chloroplast] + 0.00342562 prot_P56779 [chloroplast] + 0.00150243 prot_P56781 [chloroplast] + 0.0025454 prot_P56782 [chloroplast] + 0.00239724 prot_P56790 [chloroplast] + 0.00163125 prot_P60129 [chloroplast] + 0.00139477 prot_P61839 [chloroplast] + 0.00161446 prot_P62095 [chloroplast] + 0.00152104 prot_P62100 [chloroplast] + 0.00138054 prot_P62109 [chloroplast] + 0.00172321 prot_P62113 [chloroplast] → O2, oxygen [chloroplast] + 4 H+, proton [thylakoidLumen] + 2 Plastoquinol-9 [chloroplast] | several | 1.10.3.9 | ATTaz_0_CG10310 and ATTaz_0_CG10360 and ATTaz_0_CG10560 and ATTaz_0_CG10570 and ATTaz_0_CG11200 and ATTaz_0_1G15460 and ATTaz_0_1G42060 and ATTaz_0_1G59500 and ATTaz_0_1G70150 and ATTaz_0_2G13910 and ATTaz_0_2G29660 and ATTaz_0_3G30370 and ATTaz_0_3G46400 and ATTaz_0_4G14310 and AtCg00070 and AtCg00080 and AtCg00220 and AtCg00300 and AtCg00550 and AtCg00560 and AtCg00570 and AtCg00580 and AtCg00690 and AtCg00700 | -
photosystem II | 2 H2O, water [chloroplast] + 4 H+, proton [chloroplast] + 4 Photon [chloroplast] + 2 Plastoquinone-9 [chloroplast] + 0.00851752 prot_G00277 [chloroplast] + 0.00847227 prot_G00279 [chloroplast] + 0.0043989 prot_G00287 [chloroplast] + 0.00585607 prot_G00307 [chloroplast] + 0.00411388 prot_G00566 [chloroplast] + 0.00354605 prot_G00567 [chloroplast] + 0.0105903 prot_G00714 [chloroplast] + 0.00334461 prot_G00915 [chloroplast] + 0.00747528 prot_G01159 [chloroplast] + 0.0170967 prot_G01597 [chloroplast] + 0.00340117 prot_G01624 [chloroplast] + 0.0118793 prot_G01643 [chloroplast] + 0.00884852 prot_G01678 [chloroplast] + 0.0266649 prot_G01705 [chloroplast] + 0.00342562 prot_P56779 [chloroplast] + 0.00150243 prot_P56781 [chloroplast] + 0.0025454 prot_P56782 [chloroplast] + 0.00239724 prot_P56790 [chloroplast] + 0.00163125 prot_P60129 [chloroplast] + 0.00139477 prot_P61839 [chloroplast] + 0.00161446 prot_P62095 [chloroplast] + 0.00152104 prot_P62100 [chloroplast] + 0.00138054 prot_P62109 [chloroplast] + 0.00172321 prot_P62113 [chloroplast] → O2, oxygen [chloroplast] + 4 H+, proton [thylakoidLumen] + 2 Plastoquinol-9 [chloroplast] | several | 1.10.3.9 | ATTaz_0_CG10250 and ATTaz_0_CG10360 and ATTaz_0_CG10560 and ATTaz_0_CG10570 and ATTaz_0_CG11200 and ATTaz_0_1G15460 and ATTaz_0_1G42060 and ATTaz_0_1G59500 and ATTaz_0_1G70150 and ATTaz_0_2G13910 and ATTaz_0_2G29660 and ATTaz_0_3G30370 and ATTaz_0_3G46400 and ATTaz_0_4G14310 and AtCg00070 and AtCg00080 and AtCg00220 and AtCg00300 and AtCg00550 and AtCg00560 and AtCg00570 and AtCg00580 and AtCg00690 and AtCg00700 | -
photosystem II | 2 H2O, water [chloroplast] + 4 H+, proton [chloroplast] + 4 Photon [chloroplast] + 2 Plastoquinone-9 [chloroplast] + 0.00847227 prot_G00279 [chloroplast] + 0.0043989 prot_G00287 [chloroplast] + 0.00585607 prot_G00307 [chloroplast] + 0.00411388 prot_G00566 [chloroplast] + 0.00354605 prot_G00567 [chloroplast] + 0.00863284 prot_G00585 [chloroplast] + 0.00334461 prot_G00915 [chloroplast] + 0.00721216 prot_G01119 [chloroplast] + 0.0106272 prot_G01304 [chloroplast] + 0.00340117 prot_G01624 [chloroplast] + 0.00884852 prot_G01678 [chloroplast] + 0.0118793 prot_G01703 [chloroplast] + 0.0266649 prot_G01705 [chloroplast] + 0.0170967 prot_G01706 [chloroplast] + 0.00342562 prot_P56779 [chloroplast] + 0.00150243 prot_P56781 [chloroplast] + 0.0025454 prot_P56782 [chloroplast] + 0.00239724 prot_P56790 [chloroplast] + 0.00163125 prot_P60129 [chloroplast] + 0.00139477 prot_P61839 [chloroplast] + 0.00161446 prot_P62095 [chloroplast] + 0.00152104 prot_P62100 [chloroplast] + 0.00138054 prot_P62109 [chloroplast] + 0.00172321 prot_P62113 [chloroplast] → O2, oxygen [chloroplast] + 4 H+, proton [thylakoidLumen] + 2 Plastoquinol-9 [chloroplast] | several | 1.10.3.9 | ATTaz_0_CG10110 and ATTaz_0_CG10250 and ATTaz_0_CG10360 and ATTaz_0_CG10570 and ATTaz_0_CG10990 and ATTaz_0_1G42060 and ATTaz_0_1G59500 and ATTaz_0_1G70150 and ATTaz_0_2G13910 and ATTaz_0_2G29660 and ATTaz_0_2G29860 and ATTaz_0_3G30370 and ATTaz_0_4G28460 and ATTaz_0_5G64940 and AtCg00070 and AtCg00080 and AtCg00220 and AtCg00300 and AtCg00550 and AtCg00560 and AtCg00570 and AtCg00580 and AtCg00690 and AtCg00700 | -
photosystem II | 2 H2O, water [chloroplast] + 4 H+, proton [chloroplast] + 4 Photon [chloroplast] + 2 Plastoquinone-9 [chloroplast] + 0.00851752 prot_G00277 [chloroplast] + 0.00847227 prot_G00279 [chloroplast] + 0.0043989 prot_G00287 [chloroplast] + 0.00585607 prot_G00307 [chloroplast] + 0.00411388 prot_G00566 [chloroplast] + 0.00354605 prot_G00567 [chloroplast] + 0.0105903 prot_G00714 [chloroplast] + 0.00334461 prot_G00915 [chloroplast] + 0.00747528 prot_G01159 [chloroplast] + 0.00340117 prot_G01583 [chloroplast] + 0.011025 prot_G01648 [chloroplast] + 0.0266649 prot_G01705 [chloroplast] + 0.0170967 prot_G01706 [chloroplast] + 0.0114665 prot_G01724 [chloroplast] + 0.00342562 prot_P56779 [chloroplast] + 0.00150243 prot_P56781 [chloroplast] + 0.0025454 prot_P56782 [chloroplast] + 0.00239724 prot_P56790 [chloroplast] + 0.00163125 prot_P60129 [chloroplast] + 0.00139477 prot_P61839 [chloroplast] + 0.00161446 prot_P62095 [chloroplast] + 0.00152104 prot_P62100 [chloroplast] + 0.00138054 prot_P62109 [chloroplast] + 0.00172321 prot_P62113 [chloroplast] → O2, oxygen [chloroplast] + 4 H+, proton [thylakoidLumen] + 2 Plastoquinol-9 [chloroplast] | several | 1.10.3.9 | ATTaz_0_CG10190 and ATTaz_0_CG10310 and ATTaz_0_CG10360 and ATTaz_0_CG10990 and ATTaz_0_CG11080 and ATTaz_0_1G15460 and ATTaz_0_1G42060 and ATTaz_0_1G59500 and ATTaz_0_1G70150 and ATTaz_0_2G13910 and ATTaz_0_2G29660 and ATTaz_0_3G30370 and ATTaz_0_3G46400 and ATTaz_0_4G14310 and AtCg00070 and AtCg00080 and AtCg00220 and AtCg00300 and AtCg00550 and AtCg00560 and AtCg00570 and AtCg00580 and AtCg00690 and AtCg00700 | -
photosystem II | 2 H2O, water [chloroplast] + 4 H+, proton [chloroplast] + 4 Photon [chloroplast] + 2 Plastoquinone-9 [chloroplast] + 0.00851752 prot_G00277 [chloroplast] + 0.00847227 prot_G00279 [chloroplast] + 0.0043989 prot_G00287 [chloroplast] + 0.00585607 prot_G00307 [chloroplast] + 0.00411388 prot_G00566 [chloroplast] + 0.00354605 prot_G00567 [chloroplast] + 0.0105903 prot_G00714 [chloroplast] + 0.00334461 prot_G00915 [chloroplast] + 0.00747528 prot_G01159 [chloroplast] + 0.00340117 prot_G01583 [chloroplast] + 0.011025 prot_G01648 [chloroplast] + 0.00884852 prot_G01678 [chloroplast] + 0.0266649 prot_G01705 [chloroplast] + 0.0170967 prot_G01706 [chloroplast] + 0.00342562 prot_P56779 [chloroplast] + 0.00150243 prot_P56781 [chloroplast] + 0.0025454 prot_P56782 [chloroplast] + 0.00239724 prot_P56790 [chloroplast] + 0.00163125 prot_P60129 [chloroplast] + 0.00139477 prot_P61839 [chloroplast] + 0.00161446 prot_P62095 [chloroplast] + 0.00152104 prot_P62100 [chloroplast] + 0.00138054 prot_P62109 [chloroplast] + 0.00172321 prot_P62113 [chloroplast] → O2, oxygen [chloroplast] + 4 H+, proton [thylakoidLumen] + 2 Plastoquinol-9 [chloroplast] | several | 1.10.3.9 | ATTaz_0_CG10190 and ATTaz_0_CG10250 and ATTaz_0_CG10360 and ATTaz_0_CG10990 and ATTaz_0_CG11080 and ATTaz_0_1G15460 and ATTaz_0_1G42060 and ATTaz_0_1G59500 and ATTaz_0_1G70150 and ATTaz_0_2G13910 and ATTaz_0_2G29660 and ATTaz_0_3G30370 and ATTaz_0_3G46400 and ATTaz_0_4G14310 and AtCg00070 and AtCg00080 and AtCg00220 and AtCg00300 and AtCg00550 and AtCg00560 and AtCg00570 and AtCg00580 and AtCg00690 and AtCg00700 | -
photosystem II | 2 H2O, water [chloroplast] + 4 H+, proton [chloroplast] + 4 Photon [chloroplast] + 2 Plastoquinone-9 [chloroplast] + 0.00851752 prot_G00277 [chloroplast] + 0.00847227 prot_G00279 [chloroplast] + 0.0043989 prot_G00287 [chloroplast] + 0.00585607 prot_G00307 [chloroplast] + 0.00411388 prot_G00566 [chloroplast] + 0.00354605 prot_G00567 [chloroplast] + 0.0105903 prot_G00714 [chloroplast] + 0.00334461 prot_G00915 [chloroplast] + 0.00747528 prot_G01159 [chloroplast] + 0.011025 prot_G01648 [chloroplast] + 0.00340117 prot_G01683 [chloroplast] + 0.0266649 prot_G01705 [chloroplast] + 0.0170967 prot_G01706 [chloroplast] + 0.0114665 prot_G01724 [chloroplast] + 0.00342562 prot_P56779 [chloroplast] + 0.00150243 prot_P56781 [chloroplast] + 0.0025454 prot_P56782 [chloroplast] + 0.00239724 prot_P56790 [chloroplast] + 0.00163125 prot_P60129 [chloroplast] + 0.00139477 prot_P61839 [chloroplast] + 0.00161446 prot_P62095 [chloroplast] + 0.00152104 prot_P62100 [chloroplast] + 0.00138054 prot_P62109 [chloroplast] + 0.00172321 prot_P62113 [chloroplast] → O2, oxygen [chloroplast] + 4 H+, proton [thylakoidLumen] + 2 Plastoquinol-9 [chloroplast] | several | 1.10.3.9 | ATTaz_0_CG10190 and ATTaz_0_CG10310 and ATTaz_0_CG10360 and ATTaz_0_CG10990 and ATTaz_0_CG11000 and ATTaz_0_1G15460 and ATTaz_0_1G42060 and ATTaz_0_1G59500 and ATTaz_0_1G70150 and ATTaz_0_2G13910 and ATTaz_0_2G29660 and ATTaz_0_3G30370 and ATTaz_0_3G46400 and ATTaz_0_4G14310 and AtCg00070 and AtCg00080 and AtCg00220 and AtCg00300 and AtCg00550 and AtCg00560 and AtCg00570 and AtCg00580 and AtCg00690 and AtCg00700 | -
photosystem II | 2 H2O, water [chloroplast] + 4 H+, proton [chloroplast] + 4 Photon [chloroplast] + 2 Plastoquinone-9 [chloroplast] + 0.00851752 prot_G00277 [chloroplast] + 0.00847227 prot_G00279 [chloroplast] + 0.0043989 prot_G00287 [chloroplast] + 0.00585607 prot_G00307 [chloroplast] + 0.00411388 prot_G00566 [chloroplast] + 0.00354605 prot_G00567 [chloroplast] + 0.0105903 prot_G00714 [chloroplast] + 0.00334461 prot_G00915 [chloroplast] + 0.00747528 prot_G01159 [chloroplast] + 0.00340117 prot_G01583 [chloroplast] + 0.0118793 prot_G01703 [chloroplast] + 0.0266649 prot_G01705 [chloroplast] + 0.0170967 prot_G01706 [chloroplast] + 0.0114665 prot_G01724 [chloroplast] + 0.00342562 prot_P56779 [chloroplast] + 0.00150243 prot_P56781 [chloroplast] + 0.0025454 prot_P56782 [chloroplast] + 0.00239724 prot_P56790 [chloroplast] + 0.00163125 prot_P60129 [chloroplast] + 0.00139477 prot_P61839 [chloroplast] + 0.00161446 prot_P62095 [chloroplast] + 0.00152104 prot_P62100 [chloroplast] + 0.00138054 prot_P62109 [chloroplast] + 0.00172321 prot_P62113 [chloroplast] → O2, oxygen [chloroplast] + 4 H+, proton [thylakoidLumen] + 2 Plastoquinol-9 [chloroplast] | several | 1.10.3.9 | ATTaz_0_CG10110 and ATTaz_0_CG10310 and ATTaz_0_CG10360 and ATTaz_0_CG10990 and ATTaz_0_CG11080 and ATTaz_0_1G15460 and ATTaz_0_1G42060 and ATTaz_0_1G59500 and ATTaz_0_1G70150 and ATTaz_0_2G13910 and ATTaz_0_2G29660 and ATTaz_0_3G30370 and ATTaz_0_3G46400 and ATTaz_0_4G14310 and AtCg00070 and AtCg00080 and AtCg00220 and AtCg00300 and AtCg00550 and AtCg00560 and AtCg00570 and AtCg00580 and AtCg00690 and AtCg00700 | -
photosystem II | 2 H2O, water [chloroplast] + 4 H+, proton [chloroplast] + 4 Photon [chloroplast] + 2 Plastoquinone-9 [chloroplast] + 0.00851752 prot_G00277 [chloroplast] + 0.00847227 prot_G00279 [chloroplast] + 0.0043989 prot_G00287 [chloroplast] + 0.00585607 prot_G00307 [chloroplast] + 0.00411388 prot_G00566 [chloroplast] + 0.00354605 prot_G00567 [chloroplast] + 0.0105903 prot_G00714 [chloroplast] + 0.00334461 prot_G00915 [chloroplast] + 0.00747528 prot_G01159 [chloroplast] + 0.00340117 prot_G01583 [chloroplast] + 0.0170967 prot_G01604 [chloroplast] + 0.011025 prot_G01648 [chloroplast] + 0.0266649 prot_G01705 [chloroplast] + 0.0114665 prot_G01724 [chloroplast] + 0.00342562 prot_P56779 [chloroplast] + 0.00150243 prot_P56781 [chloroplast] + 0.0025454 prot_P56782 [chloroplast] + 0.00239724 prot_P56790 [chloroplast] + 0.00163125 prot_P60129 [chloroplast] + 0.00139477 prot_P61839 [chloroplast] + 0.00161446 prot_P62095 [chloroplast] + 0.00152104 prot_P62100 [chloroplast] + 0.00138054 prot_P62109 [chloroplast] + 0.00172321 prot_P62113 [chloroplast] → O2, oxygen [chloroplast] + 4 H+, proton [thylakoidLumen] + 2 Plastoquinol-9 [chloroplast] | several | 1.10.3.9 | ATTaz_0_CG10190 and ATTaz_0_CG10310 and ATTaz_0_CG10360 and ATTaz_0_CG10850 and ATTaz_0_CG11080 and ATTaz_0_1G15460 and ATTaz_0_1G42060 and ATTaz_0_1G59500 and ATTaz_0_1G70150 and ATTaz_0_2G13910 and ATTaz_0_2G29660 and ATTaz_0_3G30370 and ATTaz_0_3G46400 and ATTaz_0_4G14310 and AtCg00070 and AtCg00080 and AtCg00220 and AtCg00300 and AtCg00550 and AtCg00560 and AtCg00570 and AtCg00580 and AtCg00690 and AtCg00700 | -
photosystem II | 2 H2O, water [chloroplast] + 4 H+, proton [chloroplast] + 4 Photon [chloroplast] + 2 Plastoquinone-9 [chloroplast] + 0.00851752 prot_G00277 [chloroplast] + 0.00847227 prot_G00279 [chloroplast] + 0.0043989 prot_G00287 [chloroplast] + 0.00585607 prot_G00307 [chloroplast] + 0.00411388 prot_G00566 [chloroplast] + 0.00354605 prot_G00567 [chloroplast] + 0.0105903 prot_G00714 [chloroplast] + 0.00334461 prot_G00915 [chloroplast] + 0.00747528 prot_G01159 [chloroplast] + 0.011025 prot_G01648 [chloroplast] + 0.00884852 prot_G01678 [chloroplast] + 0.00340117 prot_G01683 [chloroplast] + 0.0266649 prot_G01705 [chloroplast] + 0.0170967 prot_G01706 [chloroplast] + 0.00342562 prot_P56779 [chloroplast] + 0.00150243 prot_P56781 [chloroplast] + 0.0025454 prot_P56782 [chloroplast] + 0.00239724 prot_P56790 [chloroplast] + 0.00163125 prot_P60129 [chloroplast] + 0.00139477 prot_P61839 [chloroplast] + 0.00161446 prot_P62095 [chloroplast] + 0.00152104 prot_P62100 [chloroplast] + 0.00138054 prot_P62109 [chloroplast] + 0.00172321 prot_P62113 [chloroplast] → O2, oxygen [chloroplast] + 4 H+, proton [thylakoidLumen] + 2 Plastoquinol-9 [chloroplast] | several | 1.10.3.9 | ATTaz_0_CG10190 and ATTaz_0_CG10250 and ATTaz_0_CG10360 and ATTaz_0_CG10990 and ATTaz_0_CG11000 and ATTaz_0_1G15460 and ATTaz_0_1G42060 and ATTaz_0_1G59500 and ATTaz_0_1G70150 and ATTaz_0_2G13910 and ATTaz_0_2G29660 and ATTaz_0_3G30370 and ATTaz_0_3G46400 and ATTaz_0_4G14310 and AtCg00070 and AtCg00080 and AtCg00220 and AtCg00300 and AtCg00550 and AtCg00560 and AtCg00570 and AtCg00580 and AtCg00690 and AtCg00700 | -
photosystem II | 2 H2O, water [chloroplast] + 4 H+, proton [chloroplast] + 4 Photon [chloroplast] + 2 Plastoquinone-9 [chloroplast] + 0.00851752 prot_G00277 [chloroplast] + 0.00847227 prot_G00279 [chloroplast] + 0.0043989 prot_G00287 [chloroplast] + 0.00585607 prot_G00307 [chloroplast] + 0.00411388 prot_G00566 [chloroplast] + 0.00354605 prot_G00567 [chloroplast] + 0.0105903 prot_G00714 [chloroplast] + 0.00334461 prot_G00915 [chloroplast] + 0.00747528 prot_G01159 [chloroplast] + 0.00340117 prot_G01583 [chloroplast] + 0.00884852 prot_G01678 [chloroplast] + 0.0118793 prot_G01703 [chloroplast] + 0.0266649 prot_G01705 [chloroplast] + 0.0170967 prot_G01706 [chloroplast] + 0.00342562 prot_P56779 [chloroplast] + 0.00150243 prot_P56781 [chloroplast] + 0.0025454 prot_P56782 [chloroplast] + 0.00239724 prot_P56790 [chloroplast] + 0.00163125 prot_P60129 [chloroplast] + 0.00139477 prot_P61839 [chloroplast] + 0.00161446 prot_P62095 [chloroplast] + 0.00152104 prot_P62100 [chloroplast] + 0.00138054 prot_P62109 [chloroplast] + 0.00172321 prot_P62113 [chloroplast] → O2, oxygen [chloroplast] + 4 H+, proton [thylakoidLumen] + 2 Plastoquinol-9 [chloroplast] | several | 1.10.3.9 | ATTaz_0_CG10110 and ATTaz_0_CG10250 and ATTaz_0_CG10360 and ATTaz_0_CG10990 and ATTaz_0_CG11080 and ATTaz_0_1G15460 and ATTaz_0_1G42060 and ATTaz_0_1G59500 and ATTaz_0_1G70150 and ATTaz_0_2G13910 and ATTaz_0_2G29660 and ATTaz_0_3G30370 and ATTaz_0_3G46400 and ATTaz_0_4G14310 and AtCg00070 and AtCg00080 and AtCg00220 and AtCg00300 and AtCg00550 and AtCg00560 and AtCg00570 and AtCg00580 and AtCg00690 and AtCg00700 | -
photosystem II | 2 H2O, water [chloroplast] + 4 H+, proton [chloroplast] + 4 Photon [chloroplast] + 2 Plastoquinone-9 [chloroplast] + 0.00851752 prot_G00277 [chloroplast] + 0.00847227 prot_G00279 [chloroplast] + 0.0043989 prot_G00287 [chloroplast] + 0.00585607 prot_G00307 [chloroplast] + 0.00411388 prot_G00566 [chloroplast] + 0.00354605 prot_G00567 [chloroplast] + 0.0105903 prot_G00714 [chloroplast] + 0.00334461 prot_G00915 [chloroplast] + 0.00747528 prot_G01159 [chloroplast] + 0.00340117 prot_G01583 [chloroplast] + 0.0118793 prot_G01641 [chloroplast] + 0.0266649 prot_G01705 [chloroplast] + 0.0170967 prot_G01706 [chloroplast] + 0.0114665 prot_G01724 [chloroplast] + 0.00342562 prot_P56779 [chloroplast] + 0.00150243 prot_P56781 [chloroplast] + 0.0025454 prot_P56782 [chloroplast] + 0.00239724 prot_P56790 [chloroplast] + 0.00163125 prot_P60129 [chloroplast] + 0.00139477 prot_P61839 [chloroplast] + 0.00161446 prot_P62095 [chloroplast] + 0.00152104 prot_P62100 [chloroplast] + 0.00138054 prot_P62109 [chloroplast] + 0.00172321 prot_P62113 [chloroplast] → O2, oxygen [chloroplast] + 4 H+, proton [thylakoidLumen] + 2 Plastoquinol-9 [chloroplast] | several | 1.10.3.9 | ATTaz_0_CG10050 and ATTaz_0_CG10310 and ATTaz_0_CG10360 and ATTaz_0_CG10990 and ATTaz_0_CG11080 and ATTaz_0_1G15460 and ATTaz_0_1G42060 and ATTaz_0_1G59500 and ATTaz_0_1G70150 and ATTaz_0_2G13910 and ATTaz_0_2G29660 and ATTaz_0_3G30370 and ATTaz_0_3G46400 and ATTaz_0_4G14310 and AtCg00070 and AtCg00080 and AtCg00220 and AtCg00300 and AtCg00550 and AtCg00560 and AtCg00570 and AtCg00580 and AtCg00690 and AtCg00700 | -
photosystem II | 2 H2O, water [chloroplast] + 4 H+, proton [chloroplast] + 4 Photon [chloroplast] + 2 Plastoquinone-9 [chloroplast] + 0.00851752 prot_G00277 [chloroplast] + 0.00847227 prot_G00279 [chloroplast] + 0.0043989 prot_G00287 [chloroplast] + 0.00585607 prot_G00307 [chloroplast] + 0.00411388 prot_G00566 [chloroplast] + 0.00354605 prot_G00567 [chloroplast] + 0.0105903 prot_G00714 [chloroplast] + 0.00334461 prot_G00915 [chloroplast] + 0.00747528 prot_G01159 [chloroplast] + 0.00340117 prot_G01683 [chloroplast] + 0.0118793 prot_G01703 [chloroplast] + 0.0266649 prot_G01705 [chloroplast] + 0.0170967 prot_G01706 [chloroplast] + 0.0114665 prot_G01724 [chloroplast] + 0.00342562 prot_P56779 [chloroplast] + 0.00150243 prot_P56781 [chloroplast] + 0.0025454 prot_P56782 [chloroplast] + 0.00239724 prot_P56790 [chloroplast] + 0.00163125 prot_P60129 [chloroplast] + 0.00139477 prot_P61839 [chloroplast] + 0.00161446 prot_P62095 [chloroplast] + 0.00152104 prot_P62100 [chloroplast] + 0.00138054 prot_P62109 [chloroplast] + 0.00172321 prot_P62113 [chloroplast] → O2, oxygen [chloroplast] + 4 H+, proton [thylakoidLumen] + 2 Plastoquinol-9 [chloroplast] | several | 1.10.3.9 | ATTaz_0_CG10110 and ATTaz_0_CG10310 and ATTaz_0_CG10360 and ATTaz_0_CG10990 and ATTaz_0_CG11000 and ATTaz_0_1G15460 and ATTaz_0_1G42060 and ATTaz_0_1G59500 and ATTaz_0_1G70150 and ATTaz_0_2G13910 and ATTaz_0_2G29660 and ATTaz_0_3G30370 and ATTaz_0_3G46400 and ATTaz_0_4G14310 and AtCg00070 and AtCg00080 and AtCg00220 and AtCg00300 and AtCg00550 and AtCg00560 and AtCg00570 and AtCg00580 and AtCg00690 and AtCg00700 | -
photosystem II | 2 H2O, water [chloroplast] + 4 H+, proton [chloroplast] + 4 Photon [chloroplast] + 2 Plastoquinone-9 [chloroplast] + 0.00851752 prot_G00277 [chloroplast] + 0.00847227 prot_G00279 [chloroplast] + 0.0043989 prot_G00287 [chloroplast] + 0.00585607 prot_G00307 [chloroplast] + 0.00411388 prot_G00566 [chloroplast] + 0.00354605 prot_G00567 [chloroplast] + 0.0105903 prot_G00714 [chloroplast] + 0.00334461 prot_G00915 [chloroplast] + 0.00747528 prot_G01159 [chloroplast] + 0.00340117 prot_G01583 [chloroplast] + 0.0170967 prot_G01604 [chloroplast] + 0.011025 prot_G01648 [chloroplast] + 0.00884852 prot_G01678 [chloroplast] + 0.0266649 prot_G01705 [chloroplast] + 0.00342562 prot_P56779 [chloroplast] + 0.00150243 prot_P56781 [chloroplast] + 0.0025454 prot_P56782 [chloroplast] + 0.00239724 prot_P56790 [chloroplast] + 0.00163125 prot_P60129 [chloroplast] + 0.00139477 prot_P61839 [chloroplast] + 0.00161446 prot_P62095 [chloroplast] + 0.00152104 prot_P62100 [chloroplast] + 0.00138054 prot_P62109 [chloroplast] + 0.00172321 prot_P62113 [chloroplast] → O2, oxygen [chloroplast] + 4 H+, proton [thylakoidLumen] + 2 Plastoquinol-9 [chloroplast] | several | 1.10.3.9 | ATTaz_0_CG10190 and ATTaz_0_CG10250 and ATTaz_0_CG10360 and ATTaz_0_CG10850 and ATTaz_0_CG11080 and ATTaz_0_1G15460 and ATTaz_0_1G42060 and ATTaz_0_1G59500 and ATTaz_0_1G70150 and ATTaz_0_2G13910 and ATTaz_0_2G29660 and ATTaz_0_3G30370 and ATTaz_0_3G46400 and ATTaz_0_4G14310 and AtCg00070 and AtCg00080 and AtCg00220 and AtCg00300 and AtCg00550 and AtCg00560 and AtCg00570 and AtCg00580 and AtCg00690 and AtCg00700 | -
photosystem II | 2 H2O, water [chloroplast] + 4 H+, proton [chloroplast] + 4 Photon [chloroplast] + 2 Plastoquinone-9 [chloroplast] + 0.00847227 prot_G00279 [chloroplast] + 0.0043989 prot_G00287 [chloroplast] + 0.00585607 prot_G00307 [chloroplast] + 0.00411388 prot_G00566 [chloroplast] + 0.00354605 prot_G00567 [chloroplast] + 0.00863284 prot_G00585 [chloroplast] + 0.00334461 prot_G00915 [chloroplast] + 0.00721216 prot_G01119 [chloroplast] + 0.0106272 prot_G01304 [chloroplast] + 0.0170967 prot_G01597 [chloroplast] + 0.00884852 prot_G01678 [chloroplast] + 0.00340117 prot_G01683 [chloroplast] + 0.0118793 prot_G01703 [chloroplast] + 0.0266649 prot_G01705 [chloroplast] + 0.00342562 prot_P56779 [chloroplast] + 0.00150243 prot_P56781 [chloroplast] + 0.0025454 prot_P56782 [chloroplast] + 0.00239724 prot_P56790 [chloroplast] + 0.00163125 prot_P60129 [chloroplast] + 0.00139477 prot_P61839 [chloroplast] + 0.00161446 prot_P62095 [chloroplast] + 0.00152104 prot_P62100 [chloroplast] + 0.00138054 prot_P62109 [chloroplast] + 0.00172321 prot_P62113 [chloroplast] → O2, oxygen [chloroplast] + 4 H+, proton [thylakoidLumen] + 2 Plastoquinol-9 [chloroplast] | several | 1.10.3.9 | ATTaz_0_CG10110 and ATTaz_0_CG10250 and ATTaz_0_CG10360 and ATTaz_0_CG10560 and ATTaz_0_CG11000 and ATTaz_0_1G42060 and ATTaz_0_1G59500 and ATTaz_0_1G70150 and ATTaz_0_2G13910 and ATTaz_0_2G29660 and ATTaz_0_2G29860 and ATTaz_0_3G30370 and ATTaz_0_4G28460 and ATTaz_0_5G64940 and AtCg00070 and AtCg00080 and AtCg00220 and AtCg00300 and AtCg00550 and AtCg00560 and AtCg00570 and AtCg00580 and AtCg00690 and AtCg00700 | -